AGORA2 Escherichia coli 90 2281: Glutathione metabolism
Organism: Escherichia coli 90 2281
12 reactions and 24 genes.

1. Alanyl Aminopeptidase (Cys-Gly), EC 3.4.11.1, 3.4.11.2, 3.4.11.23, 3.4.13.-, 3.4.13.18
   L-cysteinylglycine + H2O → L-cysteine + Glycine  (cytosol)
   Genes: (BC09_RS22750 or WP_001018194.1) or BC09_RS00035 or BC09_RS09350 or BC09_RS18650 or BC09_RS22260 or (BC09_RS27995 or BC09_RS28000) or (BC09_RS08690 or WP_000133587.1) or (BC09_RS28000 or BC09_RS23940 or BC09_RS27995)

2. Gamma-Glutamylcysteine Synthetase, EC 6.3.2.2
   ATP + L-cysteine + L-glutamate → ADP + gamma-L-Glutamyl-L-cysteine + H+ + phosphate  (cytosol)
   Genes: BC09_RS08025 or WP_000611787.1

3. Glutathione Synthetase, EC 6.3.2.3
   ATP + gamma-L-Glutamyl-L-cysteine + Glycine → ADP + Reduced glutathione + H+ + phosphate  (cytosol)
   Genes: WP_000593272.1 or BC09_RS06685

4. Glutathione: 15-HPETE oxidoreductase
   15(S)-HPETE(1-) + 2 Reduced glutathione ⇌ Oxidized glutathione + H2O + (15S)-15-Hydroxy-5,8,11-cis-13-trans-eicosatetraenoate  (cytosol)
   Genes: BC09_RS13045 or WP_001154193.1

5. glutathione disulfide reductase, EC 1.8.1.7
   2 Reduced glutathione + NADP+ ⇌ Oxidized glutathione + H+ + NADPH  (cytosol)
   Genes: BC09_RS04015

6. Glutathione Peroxidase, EC 1.11.1.9
   2 Reduced glutathione + Hydrogen peroxide → Oxidized glutathione + 2 H2O  (cytosol)
   Genes: (WP_001154193.1 or BC09_RS13045) or (WP_001154193.1 or BC09_RS13045)

7. Glutathione:poly(4-glutamyl-cysteinyl)glycine 4-glutamylcysteinyltransferase
   (gamma-Glutamylcysteine)n-glycine + Reduced glutathione ⇌ [Glu(-Cys)]n+1-Gly + Glycine  (cytosol)
   Genes: WP_000595064.1

8. 5-Oxoproline Amidohydrolase (ATP-Hydrolysing) (Ir), EC 3.5.2.9
   5-oxoprolinate + ATP + 2 H2O → ADP + L-glutamate + H+ + phosphate  (cytosol)
   Genes: WP_000105566.1 or BC09_RS06730

9. (5-Glutamyl)-peptide:amino-acid 5-glutamyltransferase, EC 2.3.2.2
   L-3-Cyanoalanine + L-glutamate + H+ ⇌ gamma-Glutamyl-beta-cyanoalanine + H2O  (cytosol)
   Genes: BC09_RS04405

10. (5-Glutamyl)-peptide:amino-acid 5-glutamyltransferase, EC 2.3.2.2
   L-3-Cyanoalanine + L-glutamate + 2 H+ → gamma-Glutamyl-3-aminopropiononitrile + CO2 + H2O  (cytosol)
   Genes: BC09_RS04405

11. Gamma-glutamyltransferase, EC 2.3.2.2
   L-cysteinylglycine + L-glutamate → Reduced glutathione + H2O  (cytosol)
   Genes: BC09_RS04405

12. trypanothione:hydroperoxide oxidoreductase
   N1,N8-Bis(glutathionyl)spermidine + Hydroperoxide ⇌ H2O + ROH + Trypanothione disulfide  (cytosol)
   Genes: WP_001068682.1 or WP_000152320.1

Genes: BC09_RS04405, BC09_RS22750, WP_001018194.1, BC09_RS00035, BC09_RS09350, BC09_RS18650, BC09_RS22260, BC09_RS27995, BC09_RS28000, BC09_RS08690, WP_000133587.1, BC09_RS23940, BC09_RS08025, WP_000611787.1, BC09_RS13045, WP_001154193.1, BC09_RS04015, WP_000593272.1, BC09_RS06685, WP_000105566.1, BC09_RS06730, WP_000595064.1, WP_001068682.1, WP_000152320.1